ARA (lmarmiesse/TIMViz): purine nucleotides -i-de novo-/i- biosynthesis II
Organism: Arabidopsis thaliana
15 reactions and 21 genes.

- L-glutamine + H2O + 5-phospho-α-D-ribose 1-diphosphate -> diphosphate + L-glutamate + 5-phospho-β-D-ribosyl-amine in the plastid stroma. PRPPAMIDOTRANS-RXN (EC 2.4.2.14), encoded by ASE3 [AT4G38880] or ASE2 [AT4G34740] or ASE1 [AT2G16570] or ASE3 [AT4G38880] or ASE2 [AT4G34740] or ASE1 [AT2G16570].
- IMP + GTP + L-aspartate -> 2 H+ + GDP + adenylo-succinate + pI in the cytosol. ADENYLOSUCCINATE-SYNTHASE-RXN (EC 6.3.4.4), encoded by ADSS [AT3G57610].
- adenylo-succinate -> fumarate + AMP in the cytosol. AMPSYN-RXN (EC 4.3.2.2), encoded by AT1G36280 or AT4G18440 or GQT-2290.
- IMP + H2O + NAD+ -> H+ + NADH + XMP in the cytosol. IMP-DEHYDROG-RXN (EC 1.1.1.205), encoded by AT1G16350 or AT1G79470 or AT1G16350 or AT1G79470.
- L-glutamine + H2O + XMP + ATP -> GMP + 2 H+ + diphosphate + L-glutamate + AMP in the cytosol. GMP-SYN-GLUT-RXN (EC 6.3.5.2), encoded by AT1G63660 or GQT-1182.
- 5-amino-1-(5-phospho-D-ribosyl)imidazole + CO2 -> 2 H+ + 5-amino-1-(5-phospho-D-ribosyl)imidazole-4-carboxylate in the cytosol. AIRCARBOXY-RXN (EC 4.1.1.21), encoded by AT2G37690.
- 5-amino-1-(5-phospho-D-ribosyl)imidazole-4-carboxylate + ATP + L-aspartate -> H+ + ADP + 5'-phosphoribosyl-4-(N-succinocarboxamide)-5-aminoimidazole + pI in the cytosol. SAICARSYN-RXN (EC 6.3.2.6), encoded by GQT-1240 or PUR7 [AT3G21110].
- 5'-phosphoribosyl-4-(N-succinocarboxamide)-5-aminoimidazole -> fumarate + aminoimidazole carboxamide ribonucleotide in the cytosol. AICARSYN-RXN (EC 4.3.2.2), encoded by AT1G36280 or AT4G18440 or GQT-2290.
- aminoimidazole carboxamide ribonucleotide + 10-formyl-tetrahydrofolate -> phosphoribosyl-formamido-carboxamide + tetrahydrofolate in the cytosol. AICARTRANSFORM-RXN (EC 2.1.2.3), encoded by AT2G35040 or GQT-2679.
- phosphoribosyl-formamido-carboxamide -> IMP + H2O in the cytosol. IMPCYCLOHYDROLASE-RXN (EC 3.5.4.10), encoded by AT2G35040 or GQT-2679.
- L-glutamine + H2O + 5'-phosphoribosyl-N-formylglycineamide + ATP -> H+ + 5-phosphoribosyl-N-formylglycineamidine + ADP + L-glutamate + pI in the cytosol. FGAMSYN-RXN (EC 6.3.5.3), encoded by PUR4 [AT1G74260] or PUR4 [AT1G74260].
- 5-phosphoribosyl-N-formylglycineamidine + ATP -> H+ + ADP + 5-amino-1-(5-phospho-D-ribosyl)imidazole + pI in the cytosol. AIRS-RXN (EC 6.3.3.1), encoded by GQT-2720 or PUR5 [AT3G55010] or GQT-2720 or PUR5 [AT3G55010].
- L-glutamine + H2O + 5-phospho-α-D-ribose 1-diphosphate -> diphosphate + L-glutamate + 5-phospho-β-D-ribosyl-amine in the cytosol. PRPPAMIDOTRANS-RXN (EC 2.4.2.14), encoded by ASE3 [AT4G38880] or ASE2 [AT4G34740] or ASE1 [AT2G16570] or ASE3 [AT4G38880] or ASE2 [AT4G34740] or ASE1 [AT2G16570].
- ATP + glycine + 5-phospho-β-D-ribosyl-amine -> H+ + ADP + 5-phospho-ribosyl-glycineamide + pI in the cytosol. GLYRIBONUCSYN-RXN (EC 6.3.4.13), encoded by PUR2 [AT1G09830] or PUR2 [AT1G09830].
- 5-phospho-ribosyl-glycineamide + 10-formyl-tetrahydrofolate -> H+ + 5'-phosphoribosyl-N-formylglycineamide + tetrahydrofolate in the cytosol. GART-RXN (EC 2.1.2.2), encoded by AT1G31220 or AT1G31220.

Genes: ASE3, ASE2, ASE1, ADSS, AT1G16350, AT1G79470, AT2G37690, AT2G35040, GQT-2679, PUR2, PUR4, GQT-1240, PUR7, AT1G36280, AT4G18440, GQT-2290, AT1G31220, AT1G63660, GQT-1182, GQT-2720, PUR5